A KEGG organism pathway
Organism: Lysobacter sp. CW239 (Prokaryotes > Bacteria > other Gammaproteobacteria > Lysobacter)
The steps and any description are KEGG's general ones. This genome's genes are matched to them by orthology.
Only part of this genome's gene assignments is listed here.

Reaction sequence 1:
(1) Phosphatidate => CDP-diacylglycerol. CTP + Phosphatidate <=> Diphosphate + CDP-diacylglycerol (R01799, EC 2.7.7.41). Catalysed by phosphatidate cytidylyltransferase: H2514_04465.
(2) CDP-diacylglycerol => Phosphatidylserine. CDP-diacylglycerol + L-Serine <=> CMP + Phosphatidylserine (R01800, EC 2.7.8.8). Catalysed by CDP-diacylglycerol---serine O-phosphatidyltransferase: pssA (H2514_01685), pssA (H2514_06165).
(3) Phosphatidylserine => Phosphatidylethanolamine. Phosphatidylserine <=> Phosphatidylethanolamine + CO2 (R02055, EC 4.1.1.65). Catalysed by phosphatidylserine decarboxylase: psd (H2514_08495).

Further reactions:
  1,2-Diacyl-sn-glycerol => Phosphatidate. ATP + 1,2-Diacyl-sn-glycerol <=> ADP + Phosphatidate (R02240, EC 2.7.1.107). Catalysed by diacylglycerol kinase (ATP): H2514_02415.
  sn-Glycerol 3-phosphate => 1-Acyl-sn-glycerol 3-phosphate. sn-Glycerol 3-phosphate + Acyl-CoA <=> 1-Acyl-sn-glycerol 3-phosphate + CoA (R00851, EC 2.3.1.15). Catalysed by glycerol-3-phosphate O-acyltransferase: plsB (H2514_00350).
  CDP-diacylglycerol => Phosphatidylglycerophosphate. CDP-diacylglycerol + sn-Glycerol 3-phosphate <=> CMP + Phosphatidylglycerophosphate (R01801, EC 2.7.8.5). Catalysed by CDP-diacylglycerol---glycerol-3-phosphate 3-phosphatidyltransferase: pgsA (H2514_08165).

Name of this pathway: Glycerophospholipid metabolism - Lysobacter sp. CW239
KEGG pathway lyw00564
Class: Metabolism > Lipid metabolism

Modules complete in this genome:
  Phosphatidylethanolamine (PE) biosynthesis, PA => PS => PE (M00093)
